Path2Models BMID000000140350: Pyruvate metabolism
Organism: Clavibacter michiganensis subsp. michiganensis (strain NCPPB 382)
27 reactions and 31 genes.
The model assigns no subsystems; reactions are grouped by the KEGG pathway of their KEGG reaction, so a group may be only a fragment of its pathway. Arrows are two-way because the pipeline did not curate directions.

1. acetyl-CoA:phosphate acetyltransferase (MNXR4502_i), EC 2.3.1.8
   CoA + acetyl phosphate(2-) <-> acetyl-CoA(4-) + phosphate  (intracellular)
   Genes: CMM_0895

2. acetyl-CoA:enzyme N6-(dihydrolipoyl)lysine S-acetyltransferase (MNXR15075_i), EC 2.3.1.12
   dihydrolipoylprotein + acetyl-CoA(4-) <-> CoA + [Dihydrolipoyllysine-residue acetyltransferase] S-acetyldihydrolipoyllysine  (intracellular)
   Genes: CMM_2942 or CMM_0990 or CMM_1132 or CMM_1621 or CMM_1642 or CMM_2943 or CMM_2944

3. R03270 (MNXR59470_i), EC 1.2.4.1
   H(+) + [Dihydrolipoyllysine-residue acetyltransferase] S-acetyldihydrolipoyllysine + Thiamine diphosphate <-> 2-Hydroxyethyl-ThPP + Enzyme N6-(lipoyl)lysine  (intracellular)
   Genes: CMM_1621 or CMM_2943 or CMM_2944 or CMM_0990 or CMM_1132 or CMM_1642 or CMM_2942

4. pyruvate:thiamin diphosphate acetaldehydetransferase (decarboxylating) (MNXR59103_i), EC 1.2.4.1, 2.2.1.6, 4.1.1.1
   H(+) + H(+) + pyruvate + Thiamine diphosphate <-> CO(2) + 2-Hydroxyethyl-ThPP  (intracellular)
   Genes: CMM_1621 or CMM_2943 or CMM_2944 or CMM_0682 or CMM_1094 or CMM_1095 or CMM_0990 or CMM_1132 or CMM_1642 or CMM_2942

5. GTP:oxaloacetate carboxy-lyase (adding GTP;phosphoenolpyruvate-forming) (MNXR55831_i), EC 4.1.1.32
   H(+) + oxaloacetate + GTP <-> CO(2) + GDP(2-) + phosphoenolpyruvate  (intracellular)
   Genes: CMM_1473 or CMM_0383

6. ITP:oxaloacetate carboxy-lyase (adding ITP; phosphoenolpyruvate-forming) (MNXR57656_i), EC 4.1.1.32, 4.1.1.49
   H(+) + CO(2) + phosphoenolpyruvate + IDP <-> ITP(3-) + oxaloacetate  (intracellular)
   Genes: CMM_1473 or CMM_0383

7. Pyruvate:carbon-dioxide ligase (ADP-forming) (MNXR4112_i), EC 6.4.1.1
   pyruvate + ATP + bicarbonate <-> H(+) + oxaloacetate + ADP + phosphate  (intracellular)
   Genes: CMM_1880

8. phosphate:oxaloacetate carboxy-lyase (adding phosphate;phosphoenolpyruvate-forming) (MNXR4381_i), EC 4.1.1.31
   H(+) + oxaloacetate + phosphate <-> CO(2) + H2O + phosphoenolpyruvate  (intracellular)
   Genes: CMM_0383 or CMM_1473

9. pyruvate:ubiquinone oxidoreductase (MNXR35807_i), EC 1.2.5.1
   H2O + pyruvate + Ubiquinone <-> CO(2) + acetate + Ubiquinol  (intracellular)
   Genes: CMM_2128

10. ATP:acetate phosphotransferase (MNXR390_i), EC 2.7.2.1, 2.7.2.15
   acetyl phosphate(2-) + ADP <-> acetate + ATP  (intracellular)
   Genes: CMM_0896

11. ATP:acetate adenylyltransferase (MNXR56306_i), EC 6.2.1.1
   H(+) + acetate + ATP <-> diphosphate(3-) + acetyl AMP  (intracellular)
   Genes: CMM_0922 or CMM_1788 or CMM_1932

12. acetyl adenylate:CoA acetyltransferase (MNXR56276_i), EC 6.2.1.1
   H(+) + AMP + acetyl-CoA(4-) <-> CoA + acetyl AMP  (intracellular)
   Genes: CMM_0922 or CMM_1788 or CMM_1932

13. diphosphate:acetate phosphotransferase (MNXR8294_i), EC 2.7.2.12
   acetyl phosphate(2-) + phosphate <-> diphosphate(3-) + acetate  (intracellular)
   Genes: CMM_0896

14. Acetate:CoA ligase (ADP-forming) (MNXR9724_i), EC 6.2.1.13
   CoA + acetate + ATP <-> acetyl-CoA(4-) + ADP + phosphate  (intracellular)
   Genes: CMM_0922 or CMM_1788 or CMM_1932

15. acetyl-CoA:3-methyl-2-oxobutanoate C-acetyltransferase (thioester-hydrolysing, carboxymethyl-forming) (MNXR3135_i), EC 2.3.3.13, 4.1.3.12
   H2O + acetyl-CoA(4-) + 3-methyl-2-oxobutanoate <-> H(+) + CoA + (2S)-2-isopropylmalate(2-)  (intracellular)
   Genes: CMM_1576

16. Acetyl-CoA:carbon-dioxide ligase (ADP-forming) (MNXR358_i), EC 6.4.1.2
   H(+) + malonyl-CoA(5-) + ADP + phosphate <-> acetyl-CoA(4-) + ATP + bicarbonate  (intracellular)
   Genes: CMM_0991

17. Acetyl-CoA:formate C-acetyltransferase (MNXR4175_i), EC 1.97.1.4, 2.3.1.54
   CoA + pyruvate <-> acetyl-CoA(4-) + formate  (intracellular)
   Genes: CMM_0990 or CMM_1132 or CMM_1621 or CMM_1642 or CMM_2942 or CMM_2943 or CMM_2944

18. pyruvate:ferredoxin 2-oxidoreductase (CoA-acetylating) (MNXR56605_i), EC 1.2.7.-, 1.2.7.1
   H(+) + CO(2) + reduced ferredoxin + acetyl-CoA(4-) <-> CoA + oxidized ferredoxin + pyruvate  (intracellular)
   Genes: CMM_0990 or CMM_1132 or CMM_1621 or CMM_1642 or CMM_2942 or CMM_2943 or CMM_2944

19. ATP:pyruvate 2-O-phosphotransferase (MNXR4545_i), EC 2.7.1.40
   pyruvate + ATP <-> H(+) + ADP + phosphoenolpyruvate  (intracellular)
   Genes: CMM_1758 or CMM_1485

20. NTP:pyruvate O2-phosphotransferase (MNXR15015_i), EC 2.7.1.40
   pyruvate + ribonucleoside triphosphate <-> ribonucleoside diphosphate + phosphoenolpyruvate  (intracellular)
   Genes: CMM_1758

21. ATP:oxaloacetate carboxy-lyase (transphosphorylating;phosphoenolpyruvate-forming) (MNXR4383_i), EC 4.1.1.49
   CO(2) + ADP + phosphoenolpyruvate <-> ATP + oxaloacetate  (intracellular)
   Genes: CMM_0383 or CMM_1473

22. (S)-Malate:(acceptor) oxidoreductase (MNXR59231_i), EC 1.1.5.4, 1.1.99.16
   H(+) + FAD + (S)-malate <-> H(+) + FADH2 + oxaloacetate  (intracellular)
   Genes: CMM_0904

23. oxaloacetate carboxy-lyase (pyruvate-forming) (MNXR3932_i), EC 1.1.1.38, 1.1.1.40, 4.1.1.-, 4.1.1.3
   H(+) + oxaloacetate <-> CO(2) + pyruvate  (intracellular)
   Genes: CMM_1880

24. ATP:pyruvate,water phosphotransferase (MNXR4414_i), EC 2.7.9.2
   H2O + pyruvate + ATP <-> 2 H(+) + AMP + phosphoenolpyruvate + phosphate  (intracellular)
   Genes: CMM_1758

25. enzyme N6-(dihydrolipoyl)lysine:NAD+ oxidoreductase (MNXR60456_i), EC 1.8.1.4
   H(+) + NADH(2-) + Enzyme N6-(lipoyl)lysine <-> dihydrolipoylprotein + NAD(+)  (intracellular)
   Genes: CMM_0990 or CMM_1132 or CMM_1642 or CMM_1322 or CMM_1641 or CMM_1621 or CMM_2942 or CMM_2943 or CMM_2944

26. Succinate:ubiquinone oxidoreductase (MNXR35686_i), EC 1.3.5.1
   succinate(2-) + Ubiquinone <-> Ubiquinol + fumarate(2-)  (intracellular)
   Genes: CMM_0969 or CMM_0970 or CMM_0971 or CMM_0972

27. (S)-malate hydro-lyase (fumarate-forming) (MNXR2338_i), EC 4.2.1.2
   H2O + fumarate(2-) <-> (S)-malate  (intracellular)
   Genes: CMM_2233

Genes: CMM_1621, CMM_2943, CMM_2944, CMM_0682, CMM_1094, CMM_1095, CMM_0990, CMM_1132, CMM_1642, CMM_2942, CMM_1758, CMM_1485, CMM_1322, CMM_1641, CMM_1473, CMM_0383, CMM_2233, CMM_1880, CMM_1576, CMM_0895, CMM_0896, CMM_0904, CMM_2128, CMM_0922, CMM_1788, CMM_1932, CMM_0991, CMM_0969, CMM_0970, CMM_0971, CMM_0972